1121088.10 (emmamglass/ProbioticsAndWomensHealth): genome-scale metabolic model of Heyndrickxia coagulans DSM 1 = ATCC 7050
File 1121088.10.sbml in the GitHub repository emmamglass/ProbioticsAndWomensHealth.

The model has 1236 reactions, 1279 metabolites and 1008 genes. Metabolites by compartment: cytosol 1234, extracellular 45.
The model file names no subsystems; reactions are grouped by the subsystem or pathway that their identifiers have in BiGG, VMH, KEGG or MetaCyc, so a group may be only a fragment of its pathway.

Subsystems (reactions, genes):
- Reactions with no subsystem: 103, 141
- Purine metabolism: 77, 92
- Pyrimidine metabolism: 69, 63
- Exchange and demand reactions: 46, 0
- Fatty acid biosynthesis: 40, 34
- Transport: 39, 0
- Arginine and proline metabolism: 34, 41
- Glycolysis / Gluconeogenesis: 32, 55
- Porphyrin and chlorophyll metabolism: 32, 36
- Cysteine and methionine metabolism: 30, 39
- Glycine, serine and threonine metabolism: 28, 36
- Pentose phosphate pathway: 26, 38
- Alanine, aspartate and glutamate metabolism: 21, 32
- Fatty acid elongation: 21, 11
- Valine, leucine and isoleucine degradation: 20, 21
- Ubiquinone and other terpenoid-quinone biosynthesis: 20, 24
- Metabolism of xenobiotics by cytochrome P450: 20, 5
- Phenylalanine, tyrosine and tryptophan biosynthesis: 19, 25
- Galactose metabolism: 18, 13
- Starch and sucrose metabolism: 17, 28
- Pyruvate metabolism: 17, 28
- Amino sugar and nucleotide sugar metabolism: 17, 22
- Phenylalanine metabolism: 17, 27
- Valine, leucine and isoleucine biosynthesis: 17, 10
- Nicotinate and nicotinamide metabolism: 16, 19
- Terpenoid backbone biosynthesis: 15, 15
- Glycerophospholipid metabolism: 15, 16
- Folate biosynthesis: 15, 13
- One carbon pool by folate: 15, 14
- Pantothenate and CoA biosynthesis: 14, 15
- Lysine biosynthesis: 14, 26
- Methane metabolism: 13, 15
- Fructose and mannose metabolism: 12, 20
- Citrate cycle (TCA cycle): 12, 15
- Pentose and glucuronate interconversions: 11, 14
- Histidine metabolism: 11, 12
- Glycerolipid metabolism: 10, 14
- Riboflavin metabolism: 10, 16
- Glyoxylate and dicarboxylate metabolism: 10, 21
- Drug metabolism - other enzymes: 10, 14
- Thiamine metabolism: 10, 13
- Propanoate metabolism: 9, 12
- Fatty Acid Degradation: 9, 20
- Butanoate metabolism: 9, 6
- Selenocompound metabolism: 8, 32
- Benzoate degradation: 8, 10
- Peptidoglycan biosynthesis: 8, 14
- Sulfur metabolism: 7, 14
- Tryptophan metabolism: 7, 13
- Glutathione metabolism: 7, 9
- Chloroalkane and chloroalkene degradation: 7, 11
- Limonene and pinene degradation: 7, 5
- Vitamin B6 metabolism: 7, 6
- Chlorocyclohexane and chlorobenzene degradation: 6, 3
- Glucosinolate biosynthesis: 6, 1
- beta-Alanine metabolism: 6, 7
- Steroid hormone biosynthesis: 5, 2
- Nitrogen metabolism: 5, 12
- Geraniol degradation: 5, 4
- Toluene degradation: 4, 3
- Cyanoamino acid metabolism: 4, 4
- Aminobenzoate degradation: 4, 11
- D-Glutamine and D-glutamate metabolism: 4, 4
- Sphingolipid metabolism: 4, 4
- Drug metabolism - cytochrome P450: 4, 5
- Fluorobenzoate degradation: 3, 3
- Inositol phosphate metabolism: 3, 3
- Taurine and hypotaurine metabolism: 3, 5
- Carbon fixation in photosynthetic organisms: 3, 5
- Ascorbate and aldarate metabolism: 3, 3
- fatty acid beta-oxidation II (peroxisome): 3, 6
- Monoterpenoid biosynthesis: 3, 1
- alpha-Linolenic acid metabolism: 3, 2
- Biotin metabolism: 3, 3
- D-Alanine metabolism: 3, 6
- D-Arginine and D-ornithine metabolism: 3, 2
- Phenylpropanoid biosynthesis: 2, 3
- molybdenum cofactor biosynthesis: 2, 5
- Lipoic acid metabolism: 2, 3
- Aminoacyl-tRNA biosynthesis: 2, 5
- Butirosin and neomycin biosynthesis: 2, 6
- Naphthalene degradation: 2, 5
- Tyrosine metabolism: 2, 6
- Streptomycin biosynthesis: 2, 7
- Caprolactam degradation: 2, 2
- Arachidonic acid metabolism: 2, 4
- Lysine degradation: 2, 2
- Polycyclic aromatic hydrocarbon degradation: 2, 1
- Primary bile acid biosynthesis: 2, 1
- trehalose degradation I (low osmolarity): 1, 3
- superpathway of (Kdo)2-lipid A biosynthesis: 1, 1
- Biosynthesis of unsaturated fatty acids: 1, 15
- Synthesis and degradation of ketone bodies: 1, 1
- beta-alanine biosynthesis II: 1, 2
- glycerol degradation V: 1, 6
- Retinol metabolism: 1, 4
- Xylene degradation: 1, 1
- cyanate degradation: 1, 2
- superpathway of seleno-compound metabolism: 1, 4
- enterobacterial common antigen biosynthesis: 1, 1
- pyruvate fermentation to acetate and lactate I: 1, 8
- superpathway of cytosolic glycolysis (plants), pyruvate dehydrogenase and TCA cycle: 1, 5
- base-degraded thiamine salvage: 1, 1
- Styrene degradation: 1, 5
- citrate lyase activation: 1, 1
- Ethylbenzene degradation: 1, 2
- Carbon fixation pathways in prokaryotes: 1, 1
- Biosynthesis of ansamycins: 1, 2
- C5-Branched dibasic acid metabolism: 1, 2
- Phosphonate and phosphinate metabolism: 1, 1
- lactose degradation II: 1, 1
- unsaturated, even numbered fatty acid beta-oxidation: 1, 1
- Nitrotoluene degradation: 1, 1
- Lipopolysaccharide biosynthesis: 1, 1
- nitrate reduction I (denitrification): 1, 0
- L-lysine biosynthesis I: 1, 0
- rubber biosynthesis: 1, 0
- poly(ribitol phosphate) wall teichoic acid biosynthesis I (B. subtilis): 1, 0
- iron reduction and absorption: 1, 0
- crotonyl-CoA/ethylmalonyl-CoA/hydroxybutyryl-CoA cycle (engineered): 1, 0
- nitrogen fixation II (flavodoxin): 1, 0
- nitrogen fixation I (ferredoxin): 1, 0
- nitrite-dependent anaerobic methane oxidation: 1, 0

Biomass reaction Biomass Reaction: 0.4 Protein biosynthesis + 0.15 RNA transcription + 0.05 DNA replication + 0.05 Lipid + 0.2 Cell Wall polymer + 0.2 Cofactor Pool + 20 H2O + 20 ATP => Biomass + 20 ADP + 20 Phosphate